KBase model GCF_001483865.1: Inorganic Ion Transport and Metabolism
Organism: Roseateles depolymerans
9 reactions and 16 genes.
The model file names no subsystems; reactions are grouped by the subsystem or pathway that their identifiers have in BiGG, VMH, KEGG or MetaCyc, so a group may be only a fragment of its pathway.

- H2O [cytosol] + ATP [cytosol] + Cd2+ [cytosol] → ADP [cytosol] + Phosphate [cytosol] + H+ [cytosol] + Cd2+ [extracellular space]. Cadmium-translocating P-type ATPase (EC 3.6.3.3, 3.6.3.46, 3.A.3.-.-), encoded by RD2015_RS23590 and RD2015_RS21735.
- H2O [cytosol] + ATP [cytosol] + Fe2+ [extracellular space] → ADP [cytosol] + Phosphate [cytosol] + H+ [cytosol] + Fe2+ [cytosol]. iron (II) transport via ABC system, encoded by RD2015_RS09480.
- H2O [cytosol] + ATP [cytosol] + Phosphate [extracellular space] ⇌ ADP [cytosol] + 2 Phosphate [cytosol] + H+ [cytosol]. phosphate-transporting ATPase (EC 3.6.3.27, 3.A.1.7.-, 7.3.2.1), encoded by RD2015_RS10680 and RD2015_RS03045 and RD2015_RS10685 and RD2015_RS10690 and RD2015_RS10695.
- H2O [cytosol] + ATP [cytosol] + Zn2+ [extracellular space] → ADP [cytosol] + Phosphate [cytosol] + Zn2+ [cytosol] + H+ [cytosol]. zinc transport via ABC system (EC 3.A.1.15.-, 7.2.2.s), encoded by RD2015_RS16820.
- H2O [cytosol] + ATP [cytosol] + K+ [extracellular space] → ADP [cytosol] + Phosphate [cytosol] + H+ [cytosol] + K+ [cytosol]. K(+)-importing ATPase (EC 3.6.3.10, 3.6.3.12, 7.2.2.d), encoded by RD2015_RS13600 or RD2015_RS13605.
- H2O [cytosol] + ATP [cytosol] + Sulfate [extracellular space] → ADP [cytosol] + Phosphate [cytosol] + Sulfate [cytosol] + H+ [cytosol]. sulfate-transporting ATPase (EC 3.6.3.25), encoded by RD2015_RS00360 and RD2015_RS00370 and RD2015_RS00355 and RD2015_RS00365 and RD2015_RS00390.
- H2O [cytosol] + ATP [cytosol] + fe3 [extracellular space] → ADP [cytosol] + Phosphate [cytosol] + H+ [cytosol] + fe3 [cytosol]. ATP phosphohydrolase (ferric-ion-transporting) (EC 3.6.3.30, 7.2.2.e), no gene assigned.
- H2O [cytosol] + ATP [cytosol] + Hg2+ [cytosol] → ADP [cytosol] + Phosphate [cytosol] + H+ [cytosol] + Hg2+ [extracellular space]. Mercury (Hg+2) ABC transporter, encoded by RD2015_RS23590 and RD2015_RS21735.
- H2O [cytosol] + ATP [cytosol] + H2S2O3 [extracellular space] → ADP [cytosol] + Phosphate [cytosol] + H+ [cytosol] + H2S2O3 [cytosol]. thiosulfate transport via ABC system (EC 3.6.3.25, 7.3.2.d), encoded by (RD2015_RS00390 and RD2015_RS00355) or RD2015_RS00370.